One subsystem of Path2Models BMID000000140842, a genome-scale metabolic model of Haemophilus influenzae (strain ATCC 51907 / DSM 11121 / KW20 / Rd): 1 reaction and 1 gene.
The model assigns no subsystems; reactions are grouped by the KEGG pathway of their KEGG reaction, so a group may be only a fragment of its pathway. Arrows are two-way because the pipeline did not curate directions.

1. Phosphonoacetate phosphonohydrolase, EC 3.11.1.2
   H2O + hydrogen phosphonatoacetate(2-) ⇌ H(+) + acetate + phosphate  (intracellular)
   Genes: HI0046
   KEGG R00318

Subsystem: Phosphonate and phosphinate metabolism